One subsystem of 2702.495 (emmamglass/bacterialvaginosis_interactions), a genome-scale metabolic model of Gardnerella vaginalis: 4 reactions and 4 genes.
The model file names no subsystems; reactions are grouped by the subsystem or pathway that their identifiers have in BiGG, VMH, KEGG or MetaCyc, so a group may be only a fragment of its pathway.
The model names genes by KEGG entries, such as gva:HMPREF0424_0607. These are probably homologs, not this organism's own genes.

1. NTP:pyruvate O2-phosphotransferase, EC 2.7.1.40
   NTP + Pyruvate <-> NDP + Phosphoenolpyruvate + H+  (cytosol)
   Genes: gva:HMPREF0424_0607

2. Phosphoenolpyruvate Carboxylase, EC 4.1.1.31
   H2O + CO2 + Phosphoenolpyruvate <-> Phosphate + Oxaloacetate + H+  (cytosol)
   Genes: gva:HMPREF0424_0018

3. Pyruvate Formate Lyase, EC 2.3.1.54
   CoA + Pyruvate <-> Acetyl-CoA + Formate  (cytosol)
   Genes: gva:HMPREF0424_0886

4. Glyoxalase Ii, EC 3.1.2.6
   (R)-S-Lactoylglutathione + H2O <-> GSH + D-Lactate + H+  (cytosol)
   Genes: hde:HDEF_2129

Subsystem: Pyruvate metabolism